blankName (saracardoso/Metabolic_Models): Pentose phosphate pathway
Organism: Homo sapiens
29 reactions and 29 genes.

1. MAR04351, EC 5.3.1.6
   ribose-5-phosphate ⇌ ribulose-5-phosphate  (endoplasmic reticulum)
   Genes: RPIA
   Evidence: PMID 14690456, 14988808, 15234337, 2843500
   KEGG R01056; MetaNetX MNXR104084, MNXR106809

2. MAR04354, EC 5.4.2.2, 5.4.2.7
   ribose-1-phosphate → ribose-5-phosphate  (cytosol)
   Genes: PGM1 or PGM2
   Evidence: PMID 14953458, 3023765, 5769188, 8050998
   KEGG R01057; MetaNetX MNXR103115, MNXR106810 Closed in the default model.

3. MAR04052, EC 2.7.6.1
   ATP + ribose-5-phosphate → AMP + H+ + PRPP  (cytosol)
   Genes: PRPS2 or PRPS1 or PRPS1L1
   Evidence: PMID 11101685, 7572345
   KEGG R01049; MetaNetX MNXR103215, MNXR106802 Closed in the default model.

4. MAR04350, EC 2.7.1.15
   ADP + H+ + ribose-5-phosphate ⇌ ATP + ribose  (cytosol)
   Genes: BABAM2 or RBKS
   Evidence: PMID 13295274, 17618002
   KEGG R01051; MetaNetX MNXR103431, MNXR106804

5. MAR04841, EC 1.2.1.5
   H+ + NADH + ribose ⇌ NAD+ + ribitol  (cytosol)
   Genes: ALDH3B1 or ALDH3A1 or ALDH3B2 or ALDH1A3
   Evidence: PMID 15234337
   MetaNetX MNXR105388

6. MAR04352, EC 5.3.1.6
   ribose-5-phosphate ⇌ ribulose-5-phosphate  (cytosol)
   Genes: RPIA
   Evidence: PMID 14690456, 14988808, 15234337, 2843500
   KEGG R01056; MetaNetX MNXR104084, MNXR106809

7. Ribulose 5-Phosphate 3-Epimerase, EC 5.1.3.1
   2 ribulose-5-phosphate ⇌ 2 D-xylulose-5-phosphate  (cytosol)
   Genes: RPE
   Evidence: PMID 4382012, 13575411

8. MAR04404, EC 2.2.1.1
   D-xylulose-5-phosphate + erythrose-4-phosphate → fructose-6-phosphate + GAP  (cytosol)
   Genes: TKTL1 or TKTL2 or TKT
   Evidence: PMID 234468, 2495942, 2843500, 3089282, 5141430, 7115375, 7154948, 9924800
   KEGG R01067; MetaNetX MNXR104869, MNXR106812 Closed in the default model.

9. MAR04565, EC 2.2.1.2
   GAP + sedoheptulose-7-phosphate ⇌ erythrose-4-phosphate + fructose-6-phosphate  (cytosol)
   Genes: TALDO1
   Evidence: PMID 8549825
   KEGG R08575; MetaNetX MNXR104715

10. MAR04398, EC 4.1.2.4
   2-deoxy-D-ribose-5-phosphate ⇌ acetaldehyde + GAP  (cytosol)
   Genes: DERA
   Evidence: PMID 4989681, 9226884
   KEGG R01066; MetaNetX MNXR97787

11. MAR04477, EC 5.1.3.1
   D-xylulose-5-phosphate → ribulose-5-phosphate  (cytosol)
   Genes: RPE or RPEL1
   Evidence: PMID 15234337, 234468, 2843500
   KEGG R01529; MetaNetX MNXR104083 Closed in the default model.

12. MAR04501, EC 2.2.1.1
   D-xylulose-5-phosphate + ribose-5-phosphate → GAP + sedoheptulose-7-phosphate  (cytosol)
   Genes: TKTL1 or TKTL2 or TKT
   Evidence: PMID 13385248, 2495942
   KEGG R01641; MetaNetX MNXR104868, MNXR107105 Closed in the default model.

13. MAR04567, EC 2.7.1.11
   ADP + H+ + sedoheptulose-1,7-bisphosphate ⇌ ATP + sedoheptulose-7-phosphate  (cytosol)
   Genes: PFKP or PFKL or PFKM
   Evidence: PMID 4084320, 4272358
   KEGG R01843; MetaNetX MNXR102510, MNXR105338

14. MAR04568, EC 2.7.1.11
   H+ + sedoheptulose-1,7-bisphosphate + UDP → sedoheptulose-7-phosphate + UTP  (cytosol)
   Genes: PFKP or PFKL or PFKM
   Evidence: PMID 11945275
   MetaNetX MNXR105339 Closed in the default model.

15. MAR04710, EC 5.4.2.7
   2-deoxy-D-ribose-1-phosphate → 2-deoxy-D-ribose-5-phosphate  (cytosol)
   Genes: PGM2 or ST20
   Evidence: PMID 3023765
   KEGG R02749; MetaNetX MNXR103116 Closed in the default model.

16. MAR08074, EC 2.7.1.15
   ATP + deoxyribose → 2-deoxy-D-ribose-5-phosphate + ADP + H+  (cytosol)
   Genes: BABAM2 or RBKS
   KEGG R02750; MetaNetX MNXR97787

17. L-Arabinitol 4-Dehydrogenase, EC 3.1.1.4
   NAD+ + D-Arabitol ⇌ H+ + L-xylulose + NADH  (cytosol)
   Evidence: PMID 16435225

18. Hydrolysis of Glycylphenylalanine
   H2O + Glycyl-Phenylalanine → glycine + phenylalanine  (cytosol)
   MetaNetX MNXR100357 Closed in the default model.

19. MAR04304, EC 1.1.1.49
   glucose-6-phosphate + NADP+ → glucono-1,5-lactone-6-phosphate + H+ + NADPH  (endoplasmic reticulum)
   Genes: G6PD
   Evidence: PMID 15774558, 16756494, 2753047, 4169027
   KEGG R00835; MetaNetX MNXR99907 Closed in the default model.

20. MAR04623, EC 3.1.1.31
   glucono-1,5-lactone-6-phosphate + H2O → 6-phospho-D-gluconate + H+  (endoplasmic reticulum)
   Genes: H6PD or PGLS
   Evidence: PMID 3858849, 3932573, 6852020, 971315
   KEGG R02035; MetaNetX MNXR102539 Closed in the default model.

21. MAR04473, EC 1.1.1.44
   6-phospho-D-gluconate + NADP+ → CO2 + NADPH + ribulose-5-phosphate  (endoplasmic reticulum)
   Genes: PGD
   Evidence: PMID 12398160, 1504088, 15558954, 16756494, 2753047, 3943305, 6212636, 7194116, 7225115, 7623792
   Rhea 10117, 10116; KEGG R01528; MetaNetX MNXR100389 Closed in the default model.

22. MAR08653, EC 3.1.1.31
   glucono-1,5-lactone-6-phosphate + H+ + NADH → glucose-6-phosphate + NAD+  (endoplasmic reticulum)
   Genes: H6PD or PGLS
   KEGG R10520; MetaNetX MNXR99907 Closed in the default model.

23. MAR04306, EC 1.1.1.49
   glucono-1,5-lactone-6-phosphate + H+ + NADPH → glucose-6-phosphate + NADP+  (cytosol)
   Genes: G6PD
   Evidence: PMID 15774558, 16756494, 2753047, 4169027
   KEGG R00835; MetaNetX MNXR99907 Closed in the default model.

24. Glucose 6-Phosphate Dehydrogenase
   3 glucose-6-phosphate + 3 NADP+ → 3 glucono-1,5-lactone-6-phosphate + 3 H+ + 3 NADPH  (cytosol)
   Genes: G6PD
   Evidence: PMID 4382012, 13575411

25. MAR04625, EC 3.1.1.31
   glucono-1,5-lactone-6-phosphate + H2O → 6-phospho-D-gluconate + H+  (cytosol)
   Genes: H6PD or PGLS
   Evidence: PMID 3858849, 3932573, 6852020, 971315
   KEGG R02035; MetaNetX MNXR102539 Closed in the default model.

26. MAR04474, EC 1.1.1.44
   6-phospho-D-gluconate + NADP+ → CO2 + NADPH + ribulose-5-phosphate  (cytosol)
   Genes: PGD
   Evidence: PMID 12398160, 1504088, 15558954, 16756494, 2753047, 3943305, 6212636, 7194116, 7225115, 7623792
   Rhea 10117, 10116; KEGG R01528; MetaNetX MNXR100389 Closed in the default model.

27. MAR04476, EC 2.3.1.57
   6-phospho-D-gluconate + ADP + H+ ⇌ ATP + D-gluconic acid  (cytosol)
   Genes: SAT1 or SAT2
   Evidence: PMID 10978316
   KEGG R01737; MetaNetX MNXR100390

28. Phosphogluconate Dehydrogenase, EC 1.1.1.44
   3 6-phospho-D-gluconate + 3 NADP+ → 3 CO2 + 3 NADPH + 3 ribulose-5-phosphate  (cytosol)
   Genes: PGD
   Evidence: PMID 4382012, 13575411

29. 6-Phosphogluconolactonase, EC 3.1.1.31
   3 glucono-1,5-lactone-6-phosphate + 3 H2O → 3 6-phospho-D-gluconate + 3 H+  (cytosol)
   Genes: PGLS
   Evidence: PMID 4382012, 13575411